Pathway: Cysteine and methionine metabolism - Azoarcus sp. KH32C
KEGG pathway aza00270
Organism: Azoarcus sp. KH32C (Prokaryotes > Bacteria > Betaproteobacteria > Azoarcus)
Projected from a reference pathway through KEGG orthologs, so not all of it need apply to this organism.
Class: Metabolism > Amino acid metabolism

Cysteine and methionine are sulfur-containing amino acids. Cysteine is synthesized from serine through different pathways in different organism groups. In bacteria and plants, cysteine is converted from serine (via acetylserine) by transfer of hydrogen sulfide. In animals, methionine-derived homocysteine is used as sulfur source and its condensation product with serine (cystathionine) is converted to cysteine. Cysteine is metabolized to pyruvate in multiple routes. Methionine is an essential amino acid, which animals cannot synthesize. In bacteria and plants, methionine is synthesized from aspartate. S-Adenosylmethionine (SAM), synthesized from methionine and ATP, is a methyl group donor in many important transfer reactions including DNA methylation for regulation of gene expression. SAM may also be used to regenerate methionine in the methionine salvage pathway.

[Cysteine biosynthesis, serine => cysteine (module M00021, complete in this genome)]
Step 1: L-Serine <=> O-Acetyl-L-serine. L-Serine + Acetyl-CoA <=> O-Acetyl-L-serine + CoA (R00586, EC 2.3.1.30). Catalysed by serine O-acetyltransferase: AZKH_0944, cysE (AZKH_2818), nifP (AZKH_4104).
Step 2: O-Acetyl-L-serine + Hydrogen sulfide => L-Cysteine. O-Acetyl-L-serine + Hydrogen sulfide <=> L-Cysteine + Acetate (R00897, EC 2.5.1.47). Catalysed by cysteine synthase: cysK (AZKH_3261).

[Methionine biosynthesis, aspartate => homoserine => methionine (module M00017, partly present)]
Step 1: L-Aspartate => 4-Phospho-L-aspartate. ATP + L-Aspartate <=> ADP + 4-Phospho-L-aspartate (R00480, EC 2.7.2.4). Catalysed by aspartate kinase: lysC (AZKH_3488).
Step 2: 4-Phospho-L-aspartate => L-Aspartate 4-semialdehyde. L-Aspartate 4-semialdehyde + Orthophosphate + NADP+ <=> 4-Phospho-L-aspartate + NADPH + H+ (R02291, EC 1.2.1.11). Catalysed by aspartate-semialdehyde dehydrogenase: asd (AZKH_3113).
Step 3: L-Aspartate 4-semialdehyde <=> L-Homoserine. L-Homoserine + NAD+ <=> L-Aspartate 4-semialdehyde + NADH + H+ (R01773, EC 1.1.1.3). Catalysed by homoserine dehydrogenase: thrA (AZKH_2956). Alternatively: L-Homoserine + NADP+ <=> L-Aspartate 4-semialdehyde + NADPH + H+ (R01775, EC 1.1.1.3). Catalysed by homoserine dehydrogenase: thrA.
Step 4: L-Homoserine <=> O-Succinyl-L-homoserine. Succinyl-CoA + L-Homoserine <=> CoA + O-Succinyl-L-homoserine (R01777, EC 2.3.1.46). Catalysed by homoserine O-acetyltransferase/O-succinyltransferase: metX (AZKH_4541).
Step 5: O-Succinyl-L-homoserine => L-Cystathionine. Reaction R03260. No gene is listed for this step.
Step 6: From the product of step 3: L-Homoserine => O-Phospho-L-homoserine. Reaction R01771. No gene is listed for this step.
Step 7: O-Phospho-L-homoserine => L-Cystathionine. Reaction R13363. No gene is listed for this step.
Step 8: L-Cystathionine => L-Homocysteine. L-Cystathionine + H2O <=> L-Homocysteine + Ammonia + Pyruvate (R01286, EC 4.4.1.13). Catalysed by cysteine-S-conjugate beta-lyase: AZKH_3945.
Step 9: L-Homocysteine => L-Methionine. 5-Methyltetrahydrofolate + L-Homocysteine <=> Tetrahydrofolate + L-Methionine (R00946, EC 2.1.1.13). Catalysed by 5-methyltetrahydrofolate--homocysteine methyltransferase: metH (AZKH_4385), AZKH_p0164.

[Methionine degradation (module M00035, partly present)]
Step 1: L-Methionine => S-Adenosyl-L-methionine. Orthophosphate + Diphosphate + S-Adenosyl-L-methionine <=> ATP + L-Methionine + H2O (R00177, EC 2.5.1.6). Catalysed by S-adenosylmethionine synthetase: metK (AZKH_0548).
Step 2: S-Adenosyl-L-methionine => S-Adenosyl-L-homocysteine. Reaction R04858. No gene is listed for this step.
Step 3: S-Adenosyl-L-homocysteine => L-Homocysteine. S-Adenosyl-L-homocysteine + H2O <=> Adenosine + L-Homocysteine (R00192, EC 3.13.2.1). Catalysed by adenosylhomocysteinase: ahcY (AZKH_0543).
Step 4: L-Serine + L-Homocysteine => L-Cystathionine. Reaction R01290. No gene is listed for this step.

[Further reactions]
S-Adenosylmethioninamine => 5'-Methylthioadenosine. S-Adenosylmethioninamine + Putrescine <=> 5'-Methylthioadenosine + Spermidine (R01920, EC 2.5.1.16). Catalysed by spermidine synthase: speE (AZKH_1486), AZKH_2437, speE (AZKH_4604).
5'-Methylthioadenosine => S-Methyl-5-thio-D-ribose 1-phosphate. 5'-Methylthioadenosine + Orthophosphate <=> Adenine + S-Methyl-5-thio-D-ribose 1-phosphate (R01402, EC 2.4.2.28). Catalysed by purine-nucleoside/S-methyl-5'-thioadenosine phosphorylase / adenosine deaminase: AZKH_3142.
S-Methyl-5-thio-D-ribose 1-phosphate <=> S-Methyl-5-thio-D-ribulose 1-phosphate (R04420, EC 5.3.1.23). Catalysed by methylthioribose-1-phosphate isomerase: mtnA (AZKH_3929).
4-Methylthio-2-oxobutanoic acid => L-Methionine. 4-Methylthio-2-oxobutanoic acid + L-Glutamate <=> L-Methionine + 2-Oxoglutarate (R07396, EC 2.6.1.57). Catalysed by aromatic-amino-acid transaminase: AZKH_0438, tyrB (AZKH_2862).
Methanethiol => L-Methionine. O-Acetyl-L-homoserine + Methanethiol <=> L-Methionine + Acetate (R00651, EC 2.5.1.49). Catalysed by O-acetylhomoserine (thiol)-lyase: metY (AZKH_2421), metB (AZKH_3035), metY (AZKH_p0407).
5'-Methylthioadenosine => 5'-S-Methyl-5'-thioinosine. 5'-Methylthioadenosine + H2O <=> 5'-S-Methyl-5'-thioinosine + Ammonia (R09660, EC 3.5.4.31). Catalysed by 5-methylthioadenosine/S-adenosylhomocysteine deaminase: AZKH_3562.
5'-S-Methyl-5'-thioinosine => S-Methyl-5-thio-D-ribose 1-phosphate. 5'-S-Methyl-5'-thioinosine + Orthophosphate <=> Hypoxanthine + S-Methyl-5-thio-D-ribose 1-phosphate (R09668, EC 2.4.2.44). Catalysed by 5'-methylthioinosine phosphorylase: mtap (AZKH_2797).
S-Inosyl-L-homocysteine => S-Adenosyl-L-homocysteine. S-Adenosyl-L-homocysteine + H2O <=> S-Inosyl-L-homocysteine + Ammonia (R00193, EC 3.5.4.28). Catalysed by 5-methylthioadenosine/S-adenosylhomocysteine deaminase: AZKH_3562.
L-Homoserine => O-Acetyl-L-homoserine. Acetyl-CoA + L-Homoserine <=> CoA + O-Acetyl-L-homoserine (R01776, EC 2.3.1.31). Catalysed by homoserine O-acetyltransferase/O-succinyltransferase: metX.
O-Acetyl-L-homoserine => L-Homocysteine. O-Acetyl-L-homoserine + Hydrogen sulfide <=> L-Homocysteine + Acetate (R01287, EC 2.5.1.49). Catalysed by O-acetylhomoserine (thiol)-lyase: metY, metB.
O-Acetyl-L-homoserine => L-Homocysteine. O-Acetyl-L-homoserine + Thiosulfate + Thioredoxin + H+ <=> L-Homocysteine + Sulfite + Thioredoxin disulfide + Acetate (R02026). Catalysed by O-acetylhomoserine (thiol)-lyase: metY, metB.
2-Oxobutanoate <=> (S)-2-Aminobutanoate. (S)-2-Aminobutanoate + 2-Oxoglutarate <=> 2-Oxobutanoate + L-Glutamate (R10991, EC 2.6.1.42). Catalysed by branched-chain amino acid aminotransferase: ilvE (AZKH_1030).
(S)-2-Aminobutanoate => gamma-L-Glutamyl-L-2-aminobutyrate. ATP + L-Glutamate + (S)-2-Aminobutanoate <=> ADP + Orthophosphate + gamma-L-Glutamyl-L-2-aminobutyrate (R10993, EC 6.3.2.2). Catalysed by glutamate---cysteine ligase: AZKH_4437.
L-Cysteine <=> Pyruvate. L-Cysteine + H2O <=> Hydrogen sulfide + Pyruvate + Ammonia (R00782, EC 4.4.1.13). Catalysed by cysteine-S-conjugate beta-lyase: AZKH_3945.
Mercaptopyruvate => Pyruvate. Mercaptopyruvate + Thioredoxin <=> Hydrogen sulfide + Pyruvate + Thioredoxin disulfide (R03105, EC 2.8.1.2). Catalysed by thiosulfate/3-mercaptopyruvate sulfurtransferase: tst (AZKH_1203).
L-Cystine => Thiocysteine. L-Cystine + H2O <=> Pyruvate + Ammonia + Thiocysteine (R02408, EC 4.4.1.13). Catalysed by cysteine-S-conjugate beta-lyase: AZKH_3945.
L-Serine => Dehydroalanine. L-Serine <=> Dehydroalanine + H2O (R00590, EC 4.3.1.17). Catalysed by L-serine dehydratase: sdaA (AZKH_p0185), sdaA (AZKH_p0654).
O-Phospho-L-serine <=> 3-Phosphonooxypyruvate. O-Phospho-L-serine + 2-Oxoglutarate <=> 3-Phosphonooxypyruvate + L-Glutamate (R04173, EC 2.6.1.52). Catalysed by phosphoserine aminotransferase: AZKH_0826, serC (AZKH_3559).
3-Phosphonooxypyruvate <=> 3-Phospho-D-glycerate. 3-Phospho-D-glycerate + NAD+ <=> 3-Phosphonooxypyruvate + NADH + H+ (R01513, EC 1.1.1.95). Catalysed by D-3-phosphoglycerate dehydrogenase / 2-oxoglutarate reductase: AZKH_1928.
O-Phospho-L-serine => L-Cysteine. O-Phospho-L-serine + Hydrogen sulfide <=> L-Cysteine + Orthophosphate (R07274, EC 2.5.1.47). Catalysed by cysteine synthase: cysK.
O-Acetyl-L-serine => S-Sulfo-L-cysteine. O-Acetyl-L-serine + Thiosulfate <=> S-Sulfo-L-cysteine + Acetate (R03132, EC 2.5.1.144). Catalysed by S-sulfo-L-cysteine synthase (O-acetyl-L-serine-dependent): cysM (AZKH_2772), cysM (AZKH_3550).
(2R)-3-Sulfolactate <=> 3-Sulfopyruvate. (2R)-3-Sulfolactate + NAD+ <=> 3-Sulfopyruvate + NADH + H+ (R07136, EC 1.1.1.37). Catalysed by malate dehydrogenase: mdh (AZKH_1816).

[Compounds on the reference map, across all species]
S-Adenosyl-L-methionine; S-Adenosyl-L-homocysteine; Pyruvate; L-Alanine; L-Aspartate; Glutathione; Sulfate; L-Serine; L-Methionine; Sulfite; L-Cysteine; 2-Oxobutanoate; L-Homocysteine; 5'-Methylthioadenosine; 3-Phospho-D-glycerate; L-Homoserine; Hydrogen sulfide; Methanethiol; L-Aspartate 4-semialdehyde; L-Cystine; L-Cysteate; 3-Sulfino-L-alanine; D-Cysteine; Mercaptopyruvate; O-Acetyl-L-serine; O-Phospho-L-serine; O-Acetyl-L-homoserine; O-Succinyl-L-homoserine; S-Adenosylmethioninamine; 4-Methylthio-2-oxobutanoic acid; 1-Aminocyclopropane-1-carboxylate; L-Homocystine; Thiocysteine; Dehydroalanine; L-Cystathionine; (S)-2-Aminobutanoate; L-Methionine S-oxide; 4-Phospho-L-aspartate; 5-Methylthio-D-ribose; N-Formylmethionine; 3-Phosphonooxypyruvate; S-Inosyl-L-homocysteine; S-Ribosyl-L-homocysteine; S-Methyl-5-thio-D-ribose 1-phosphate; S-Methyl-5-thio-D-ribulose 1-phosphate; Nicotianamine; Aminoacyl-L-methionine; S-Glutathionyl-L-cysteine; 3-Sulfinylpyruvate; 3-Sulfopyruvate; 3-Mercaptolactate; S-Sulfo-L-cysteine; Ethylene; 3-(Methylthio)propanoate; Sulfur dioxide; 1-Deoxy-D-xylulose 5-phosphate; HSO3-; (S)-3-Sulfolactate; (2R)-3-Sulfolactate; 1,2-Dihydroxy-5-(methylthio)pent-1-en-3-one; 2,3-Diketo-5-methylthiopentyl-1-phosphate; 2-Hydroxy-3-keto-5-methylthiopentenyl-1-phosphate; N-Acyl-L-homoserine lactone; 5'-S-Methyl-5'-thioinosine; gamma-L-Glutamyl-L-2-aminobutyrate; Ophthalmate; S-Methyl-1-thio-D-xylulose 5-phosphate

[Modules complete in this genome]
Cysteine biosynthesis, serine => cysteine (M00021)

[Related pathways]
Glycolysis / Gluconeogenesis; Alanine, aspartate and glutamate metabolism; Glycine, serine and threonine metabolism; Valine, leucine and isoleucine biosynthesis; Taurine and hypotaurine metabolism; Glutathione metabolism; Pyruvate metabolism; Propanoate metabolism; Pantothenate and CoA biosynthesis; Terpenoid backbone biosynthesis; Sulfur metabolism
